ASYN (opencobra/COBRA.papers): Oxidative phosphorylation (part 1 of 3)
Organism: Homo sapiens
9 reactions and 101 genes.

reaction | equation | compartment | EC | gene rule | PMID
Inorganic Diphosphatase | H2O + Diphosphate => H+ + 2 Orthophosphate | mitochondrion | 3.6.1.1 | PPA2 or PPA2 or PPA2 or PPA2 | 10542310, 15533045
Sn-Glycerol-3-Phosphate: (Acceptor) 2-Oxidoreductase | Ubiquinone-10 [mitochondrion] + Glycerol 3-Phosphate [cytosol] => Dihydroxyacetone Phosphate [cytosol] + Ubiquinol-10 [mitochondrion] | several | 1.1.5.3 | GPD2 | 11955283, 2115809, 2923620, 3338458, 340460, 8401296, 8549872, 8579375, 9171333, 9244403, 9559543
Complex Ii Reaction for Respiratory Chain | FADH2 + Ubiquinone-10 => FAD + Ubiquinol-10 | mitochondrion | - | (ETFDH and ETFB and ETFA) or (ETFB and ETFA) | -
Inorganic Diphosphatase | H2O + Diphosphate => H+ + 2 Orthophosphate | cytosol | 3.6.1.1 | PPA1 or LHPP | 10542310, 15533045
ATP synthase (four protons for one ATP) | ADP [mitochondrion] + Orthophosphate [mitochondrion] + 4 H+ [mitochondrial intermembrane space] => H2O [mitochondrion] + 3 H+ [mitochondrion] + ATP [mitochondrion] | several | - | ((ATP5F1D and ATP5F1A and ATP5F1B and ATP5F1C and ATP5F1E) or (ATP5F1A and ATP5F1D and ATP5F1E and ATP5F1B and ATP5F1C) or (ATP5F1D and ATP5F1C and ATP5F1A and ATP5F1E and ATP5F1B) or (ATP5F1A and ATP5F1D and ATP5F1B and ATP5F1C and ATP5F1E) or (ATP5F1D and ATP5F1A and ATP5F1E and ATP5F1B and ATP5F1C) or (ATP5F1D and ATP5F1A and ATP5F1B and ATP5F1C and ATP5F1E) or (ATP5F1D and ATP5F1A and ATP5F1E and ATP5F1B and ATP5F1C) or (ATP5F1D and ATP5F1A and ATP5F1C and ATP5F1B and ATP5F1E) or (ATP5F1A and ATP5F1C and ATP5F1D and ATP5F1B and ATP5F1E) or (ATP5F1D and ATP5F1A and ATP5F1B and ATP5F1C and ATP5F1E) or (ATP5F1D and ATP5F1E and ATP5F1B and ATP5F1C and ATP5F1A) or (ATP5F1D and ATP5F1B and ATP5F1C and ATP5F1A and ATP5F1E) or (ATP5F1D and ATP5F1C and ATP5F1B and ATP5F1A and ATP5F1E) or (ATP5F1C and ATP5F1D and ATP5F1E and ATP5F1B and ATP5F1A) or (ATP5F1D and ATP5F1A and ATP5F1C and ATP5F1E and ATP5F1B) or (ATP5F1D and ATP5F1A and ATP5F1E and ATP5F1B and ATP5F1C) or (ATP5F1D and ATP5F1C and ATP5F1A and ATP5F1B and ATP5F1E) or (ATP5F1D and ATP5F1B and ATP5F1C and ATP5F1A and ATP5F1E) or (ATP5F1C and ATP5F1D and ATP5F1B and ATP5F1A and ATP5F1E) or (ATP5F1D and ATP5F1E and ATP5F1B and ATP5F1C and ATP5F1A) or (ATP5F1C and ATP5F1D and ATP5F1A and ATP5F1B and ATP5F1E) or (ATP5F1D and ATP5F1C and ATP5F1E and ATP5F1B and ATP5F1A) or (ATP5F1A and ATP5F1C and ATP5F1D and ATP5F1E and ATP5F1B) or (ATP5F1C and ATP5F1D and ATP5F1A and ATP5F1E and ATP5F1B)) and ((ATP5MG and NSF and ATP5PD and ATP5MF and ATP5PF and ATP5MC1 and ATP5ME and ATP5PB) or (ATP5MC3 and NSF and ATP5PB and ATP5PD and ATP5ME and ATP5MG and ATP5MF and ATP5PF) or (NSF and ATP5PB and ATP5PD and ATP5ME and ATP5MG and ATP5MC2 and ATP5MF and ATP5PF) or (ATP5MG and NSF and ATP5PD and ATP5PF and ATP5MF and ATP5MC3 and ATP5ME and ATP5PB) or (NSF and ATP5PB and ATP5PD and ATP5MC1 and ATP5ME and ATP5MG and ATP5MF and ATP5PF) or (ATP5MC3 and NSF and ATP5MF and ATP5PB and ATP5PD and ATP5ME and ATP5MG and ATP5PF) or (ATP5MG and NSF and ATP5PD and ATP5MF and ATP5PF and ATP5PB and ATP5MC3 and ATP5ME) or (ATP5MC3 and ATP5MG and NSF and ATP5PD and ATP5PB and ATP5MF and ATP5PF and ATP5ME) or (ATP5MG and NSF and ATP5PD and ATP5PB and ATP5PF and ATP5MF and ATP5MC3 and ATP5ME) or (NSF and ATP5MF and ATP5PD and ATP5PF and ATP5MC1 and ATP5ME and ATP5PB and ATP5MG) or (ATP5MG and ATP5MC2 and NSF and ATP5PD and ATP5PF and ATP5MF and ATP5ME and ATP5PB) or (ATP5MG and NSF and ATP5PD and ATP5MF and ATP5PB and ATP5PF and ATP5MC3 and ATP5ME) or (ATP5MG and NSF and ATP5MC1 and ATP5MF and ATP5PB and ATP5PD and ATP5PF and ATP5ME) or (ATP5MG and NSF and ATP5PD and ATP5MF and ATP5MC3 and ATP5PF and ATP5ME and ATP5PB) or (NSF and ATP5PD and ATP5ME and ATP5PB and ATP5MG and ATP5MF and ATP5PF and ATP5MC3) or (NSF and ATP5MF and ATP5PB and ATP5PD and ATP5MC1 and ATP5ME and ATP5MG and ATP5PF) or (ATP5MG and NSF and ATP5MC1 and ATP5PD and ATP5MF and ATP5PF and ATP5ME and ATP5PB) or (NSF and ATP5PD and ATP5ME and ATP5PB and ATP5MG and ATP5PF and ATP5MC3 and ATP5MF) or (NSF and ATP5MF and ATP5PD and ATP5ME and ATP5PB and ATP5MG and ATP5MC3 and ATP5PF) or (ATP5MG and ATP5MC2 and NSF and ATP5PD and ATP5MF and ATP5PB and ATP5PF and ATP5ME) or (NSF and ATP5PD and ATP5PF and ATP5ME and ATP5PB and ATP5MG and ATP5MC3 and ATP5MF) or (NSF and ATP5PF and ATP5PB and ATP5PD and ATP5ME and ATP5MG and ATP5MC2 and ATP5MF) or (ATP5MG and ATP5MC2 and NSF and ATP5PD and ATP5MF and ATP5PF and ATP5ME and ATP5PB) or (ATP5MC3 and NSF and ATP5PB and ATP5PD and ATP5ME and ATP5MG and ATP5MF and ATP5PF) or (ATP5MG and NSF and ATP5PD and ATP5PB and ATP5PF and ATP5MF and ATP5MC3 and ATP5ME) or (NSF and ATP5MF and ATP5PB and ATP5PD and ATP5ME and ATP5MG and ATP5MC2 and ATP5PF) or (NSF and ATP5PD and ATP5MC1 and ATP5ME and ATP5PB and ATP5MG and ATP5MF and ATP5PF) or (ATP5MC3 and ATP5MG and NSF and ATP5PD and ATP5MF and ATP5PB and ATP5PF and ATP5ME) or (ATP5MG and NSF and ATP5MC1 and ATP5MF and ATP5PD and ATP5PF and ATP5ME and ATP5PB) or (NSF and ATP5PB and ATP5PF and ATP5PD and ATP5MC1 and ATP5ME and ATP5MG and ATP5MF) or (NSF and ATP5MF and ATP5PB and ATP5PD and ATP5ME and ATP5MC3 and ATP5MG and ATP5PF) or (ATP5MG and ATP5MC2 and NSF and ATP5PD and ATP5MF and ATP5PB and ATP5PF and ATP5ME) or (ATP5MG and NSF and ATP5MC1 and ATP5PB and ATP5PD and ATP5MF and ATP5PF and ATP5ME) or (ATP5MG and NSF and ATP5PD and ATP5MC2 and ATP5PB and ATP5PF and ATP5MF and ATP5ME) or (ATP5MG and NSF and ATP5MC1 and ATP5PD and ATP5MF and ATP5PF and ATP5ME and ATP5PB) or (NSF and ATP5PD and ATP5ME and ATP5MC3 and ATP5PB and ATP5MG and ATP5MF and ATP5PF) or (ATP5MC2 and NSF and ATP5MF and ATP5PB and ATP5PD and ATP5ME and ATP5MG and ATP5PF) or (NSF and ATP5MF and ATP5PB and ATP5PD and ATP5ME and ATP5MG and ATP5MC3 and ATP5PF) or (ATP5MC3 and ATP5MG and NSF and ATP5PD and ATP5MF and ATP5PF and ATP5PB and ATP5ME) or (NSF and ATP5PB and ATP5PD and ATP5PF and ATP5ME and ATP5MG and ATP5MC3 and ATP5MF) or (ATP5MG and NSF and ATP5PD and ATP5PF and ATP5PB and ATP5MF and ATP5MC3 and ATP5ME) or (NSF and ATP5PB and ATP5PF and ATP5PD and ATP5ME and ATP5MC3 and ATP5MG and ATP5MF) or (NSF and ATP5PB and ATP5PD and ATP5ME and ATP5MC3 and ATP5MG and ATP5MF and ATP5PF) or (NSF and ATP5PF and ATP5PD and ATP5MC1 and ATP5ME and ATP5PB and ATP5MG and ATP5MF) or (ATP5MG and NSF and ATP5MC1 and ATP5PD and ATP5PB and ATP5PF and ATP5MF and ATP5ME) or (ATP5MG and NSF and ATP5PD and ATP5PB and ATP5PF and ATP5MF and ATP5MC1 and ATP5ME) or (ATP5MC3 and NSF and ATP5PB and ATP5PD and ATP5ME and ATP5MG and ATP5MF and ATP5PF) or (ATP5MG and NSF and ATP5PD and ATP5MF and ATP5PF and ATP5MC1 and ATP5ME and ATP5PB) or (ATP5MG and NSF and ATP5MC1 and ATP5PD and ATP5MF and ATP5PF and ATP5PB and ATP5ME) or (ATP5MG and NSF and ATP5PD and ATP5MF and ATP5PF and ATP5ME and ATP5MC3 and ATP5PB) or (ATP5MG and ATP5MC2 and NSF and ATP5PD and ATP5PB and ATP5PF and ATP5MF and ATP5ME) or (ATP5MG and ATP5MC2 and NSF and ATP5PD and ATP5PF and ATP5MF and ATP5PB and ATP5ME) or (ATP5MG and NSF and ATP5MC1 and ATP5PF and ATP5PB and ATP5PD and ATP5MF and ATP5ME) or (ATP5MG and NSF and ATP5MC1 and ATP5PD and ATP5PB and ATP5PF and ATP5MF and ATP5ME) or (ATP5MG and NSF and ATP5PD and ATP5MF and ATP5MC2 and ATP5PB and ATP5PF and ATP5ME) or (NSF and ATP5PB and ATP5PD and ATP5ME and ATP5MG and ATP5MF and ATP5PF and ATP5MC3) or (ATP5MG and NSF and ATP5MC1 and ATP5MF and ATP5PB and ATP5PD and ATP5PF and ATP5ME) or (ATP5MG and NSF and ATP5PD and ATP5PB and ATP5PF and ATP5MF and ATP5ME and ATP5MC3) or (ATP5MG and NSF and ATP5PD and ATP5MF and ATP5PF and ATP5PB and ATP5MC1 and ATP5ME) or (NSF and ATP5PB and ATP5PD and ATP5PF and ATP5ME and ATP5MG and ATP5MC2 and ATP5MF) or (ATP5MC3 and NSF and ATP5PB and ATP5PD and ATP5ME and ATP5MG and ATP5PF and ATP5MF) or (NSF and ATP5PD and ATP5ME and ATP5PB and ATP5MG and ATP5MC2 and ATP5MF and ATP5PF) or (ATP5MG and ATP5MC2 and NSF and ATP5PD and ATP5MF and ATP5PB and ATP5PF and ATP5ME) or (ATP5MC2 and NSF and ATP5MF and ATP5PD and ATP5ME and ATP5PB and ATP5MG and ATP5PF) or (ATP5MG and NSF and ATP5PD and ATP5MF and ATP5MC2 and ATP5PB and ATP5PF and ATP5ME) or (ATP5MG and NSF and ATP5PD and ATP5PB and ATP5MF and ATP5PF and ATP5MC1 and ATP5ME) or (ATP5MC3 and ATP5MG and NSF and ATP5PD and ATP5PB and ATP5MF and ATP5PF and ATP5ME) or (NSF and ATP5PF and ATP5PB and ATP5PD and ATP5ME and ATP5MG and ATP5MF and ATP5MC3) or (ATP5MC3 and NSF and ATP5PD and ATP5ME and ATP5PB and ATP5MG and ATP5MF and ATP5PF) or (ATP5MC2 and NSF and ATP5PB and ATP5PD and ATP5ME and ATP5MG and ATP5PF and ATP5MF) or (ATP5MG and NSF and ATP5PD and ATP5MF and ATP5PB and ATP5PF and ATP5MC1 and ATP5ME) or (NSF and ATP5PD and ATP5MC1 and ATP5ME and ATP5PB and ATP5MG and ATP5PF and ATP5MF) or (ATP5MC3 and NSF and ATP5MF and ATP5PB and ATP5PD and ATP5ME and ATP5MG and ATP5PF) or (ATP5MC2 and NSF and ATP5PB and ATP5PD and ATP5ME and ATP5MG and ATP5MF and ATP5PF) or (NSF and ATP5PB and ATP5PD and ATP5ME and ATP5MG and ATP5MF and ATP5PF and ATP5MC3) or (ATP5MG and NSF and ATP5PD and ATP5MF and ATP5PB and ATP5PF and ATP5ME and ATP5MC3) or (ATP5MC3 and NSF and ATP5PF and ATP5PD and ATP5ME and ATP5PB and ATP5MG and ATP5MF) or (ATP5MG and NSF and ATP5PD and ATP5PB and ATP5MF and ATP5PF and ATP5MC1 and ATP5ME) or (ATP5MG and NSF and ATP5PD and ATP5PF and ATP5MF and ATP5MC2 and ATP5PB and ATP5ME) or (ATP5MG and NSF and ATP5MC1 and ATP5PD and ATP5MF and ATP5PF and ATP5ME and ATP5PB) or (NSF and ATP5PB and ATP5PD and ATP5ME and ATP5MG and ATP5MC2 and ATP5MF and ATP5PF) or (NSF and ATP5MF and ATP5PF and ATP5PB and ATP5PD and ATP5MC1 and ATP5ME and ATP5MG) or (NSF and ATP5PF and ATP5PD and ATP5ME and ATP5PB and ATP5MG and ATP5MF and ATP5MC3) or (ATP5MC3 and NSF and ATP5MF and ATP5PB and ATP5PD and ATP5ME and ATP5MG and ATP5PF) or (ATP5MG and ATP5MC2 and NSF and ATP5PD and ATP5PF and ATP5MF and ATP5ME and ATP5PB) or (NSF and ATP5MF and ATP5PD and ATP5ME and ATP5PB and ATP5MG and ATP5PF and ATP5MC3) or (ATP5MG and NSF and ATP5PD and ATP5MF and ATP5PB and ATP5PF and ATP5MC3 and ATP5ME) or (ATP5MG and NSF and ATP5PD and ATP5MF and ATP5PB and ATP5PF and ATP5MC1 and ATP5ME) or (ATP5MG and ATP5MC2 and NSF and ATP5PD and ATP5PB and ATP5MF and ATP5PF and ATP5ME) or (ATP5MC3 and ATP5MG and NSF and ATP5PD and ATP5MF and ATP5PB and ATP5PF and ATP5ME) or (ATP5MG and NSF and ATP5PD and ATP5PF and ATP5MF and ATP5ME and ATP5MC3 and ATP5PB) or (ATP5MC2 and NSF and ATP5PD and ATP5PF and ATP5ME and ATP5PB and ATP5MG and ATP5MF) or (ATP5MC2 and NSF and ATP5MF and ATP5PB and ATP5PF and ATP5PD and ATP5ME and ATP5MG) or (ATP5MC3 and NSF and ATP5PD and ATP5ME and ATP5PB and ATP5MG and ATP5PF and ATP5MF) or (NSF and ATP5PF and ATP5PB and ATP5PD and ATP5ME and ATP5MC3 and ATP5MG and ATP5MF) or (NSF and ATP5PF and ATP5PD and ATP5ME and ATP5MC3 and ATP5PB and ATP5MG and ATP5MF) or (ATP5MG and NSF and ATP5PD and ATP5MF and ATP5MC3 and ATP5PF and ATP5ME and ATP5PB) or (ATP5MG and NSF and ATP5MC1 and ATP5PF and ATP5PD and ATP5MF and ATP5ME and ATP5PB) or (ATP5MG and NSF and ATP5PD and ATP5PB and ATP5MF and ATP5MC1 and ATP5PF and ATP5ME) or (ATP5MG and NSF and ATP5PD and ATP5PF and ATP5MF and ATP5ME and ATP5MC3 and ATP5PB) or (ATP5MC3 and ATP5MG and NSF and ATP5PD and ATP5MF and ATP5PB and ATP5PF and ATP5ME) or (ATP5MG and NSF and ATP5MC1 and ATP5PB and ATP5PD and ATP5MF and ATP5PF and ATP5ME) or (ATP5MG and NSF and ATP5PD and ATP5MF and ATP5PB and ATP5MC1 and ATP5PF and ATP5ME) or (NSF and ATP5MF and ATP5PD and ATP5ME and ATP5PB and ATP5MG and ATP5PF and ATP5MC3) or (NSF and ATP5PB and ATP5PD and ATP5ME and ATP5MG and ATP5MC3 and ATP5MF and ATP5PF) or (ATP5MG and ATP5MC2 and NSF and ATP5PD and ATP5MF and ATP5PF and ATP5ME and ATP5PB) or (ATP5MG and NSF and ATP5PD and ATP5PB and ATP5PF and ATP5MF and ATP5ME and ATP5MC3) or (ATP5MC3 and NSF and ATP5MF and ATP5PF and ATP5PD and ATP5ME and ATP5PB and ATP5MG) or (NSF and ATP5PB and ATP5PF and ATP5PD and ATP5ME and ATP5MG and ATP5MC3 and ATP5MF) or (ATP5MG and NSF and ATP5PD and ATP5MF and ATP5PF and ATP5MC3 and ATP5ME and ATP5PB) or (ATP5MC3 and ATP5MG and NSF and ATP5PD and ATP5PB and ATP5MF and ATP5PF and ATP5ME) or (ATP5MG and NSF and ATP5MC1 and ATP5PD and ATP5PF and ATP5MF and ATP5ME and ATP5PB) or (NSF and ATP5MF and ATP5PB and ATP5PD and ATP5ME and ATP5MG and ATP5MC3 and ATP5PF) or (ATP5MG and NSF and ATP5PD and ATP5PB and ATP5MF and ATP5MC3 and ATP5PF and ATP5ME) or (ATP5MG and NSF and ATP5PD and ATP5MF and ATP5PF and ATP5MC3 and ATP5ME and ATP5PB) or (ATP5MG and NSF and ATP5MC1 and ATP5PF and ATP5MF and ATP5PD and ATP5ME and ATP5PB) or (ATP5MC2 and NSF and ATP5PB and ATP5PD and ATP5ME and ATP5MG and ATP5MF and ATP5PF) or (ATP5MG and ATP5MC2 and NSF and ATP5PD and ATP5MF and ATP5PB and ATP5PF and ATP5ME) or (NSF and ATP5PB and ATP5PD and ATP5ME and ATP5MG and ATP5MC2 and ATP5MF and ATP5PF) or (NSF and ATP5PB and ATP5PD and ATP5ME and ATP5MC3 and ATP5MG and ATP5PF and ATP5MF) or (ATP5MG and NSF and ATP5PD and ATP5MF and ATP5PF and ATP5MC1 and ATP5ME and ATP5PB) or (ATP5MG and NSF and ATP5PD and ATP5MF and ATP5PF and ATP5ME and ATP5MC3 and ATP5PB) or (ATP5MG and NSF and ATP5PD and ATP5MF and ATP5MC2 and ATP5PB and ATP5PF and ATP5ME) or (NSF and ATP5PB and ATP5PD and ATP5ME and ATP5MC3 and ATP5MG and ATP5MF and ATP5PF) or (ATP5MG and NSF and ATP5PD and ATP5PB and ATP5PF and ATP5MF and ATP5ME and ATP5MC3) or (ATP5MG and NSF and ATP5MC1 and ATP5PD and ATP5MF and ATP5PB and ATP5PF and ATP5ME) or (ATP5MG and NSF and ATP5PD and ATP5MF and ATP5PF and ATP5ME and ATP5MC3 and ATP5PB) or (ATP5MG and NSF and ATP5PD and ATP5MF and ATP5PB and ATP5MC2 and ATP5PF and ATP5ME) or (NSF and ATP5PD and ATP5MC1 and ATP5ME and ATP5PB and ATP5MG and ATP5MF and ATP5PF) or (ATP5MG and ATP5MC2 and NSF and ATP5PD and ATP5PB and ATP5MF and ATP5PF and ATP5ME) or (ATP5MC3 and NSF and ATP5PB and ATP5PD and ATP5PF and ATP5ME and ATP5MG and ATP5MF) or (NSF and ATP5MF and ATP5PB and ATP5PD and ATP5ME and ATP5MC3 and ATP5MG and ATP5PF) or (NSF and ATP5PD and ATP5MC1 and ATP5ME and ATP5PB and ATP5MG and ATP5MF and ATP5PF) or (NSF and ATP5MF and ATP5PB and ATP5PD and ATP5MC1 and ATP5ME and ATP5MG and ATP5PF) or (ATP5MG and NSF and ATP5MC1 and ATP5PD and ATP5MF and ATP5PB and ATP5PF and ATP5ME) or (ATP5MG and NSF and ATP5MC1 and ATP5PD and ATP5PB and ATP5PF and ATP5MF and ATP5ME) or (ATP5MC3 and NSF and ATP5MF and ATP5PF and ATP5PB and ATP5PD and ATP5ME and ATP5MG) or (ATP5MG and NSF and ATP5PD and ATP5MF and ATP5PF and ATP5ME and ATP5MC3 and ATP5PB) or (ATP5MG and NSF and ATP5MC1 and ATP5PD and ATP5PB and ATP5MF and ATP5PF and ATP5ME) or (ATP5MG and NSF and ATP5PD and ATP5PB and ATP5MF and ATP5PF and ATP5MC1 and ATP5ME) or (ATP5MC3 and ATP5MG and NSF and ATP5PD and ATP5MF and ATP5PB and ATP5PF and ATP5ME) or (ATP5MG and NSF and ATP5PD and ATP5PB and ATP5MF and ATP5PF and ATP5ME and ATP5MC3) or (NSF and ATP5PB and ATP5PF and ATP5PD and ATP5ME and ATP5MG and ATP5MC2 and ATP5MF) or (ATP5MC3 and NSF and ATP5PB and ATP5PD and ATP5PF and ATP5ME and ATP5MG and ATP5MF) or (ATP5MC2 and NSF and ATP5MF and ATP5PF and ATP5PB and ATP5PD and ATP5ME and ATP5MG) or (ATP5MG and ATP5MC2 and NSF and ATP5PD and ATP5PF and ATP5MF and ATP5ME and ATP5PB) or (NSF and ATP5MF and ATP5PB and ATP5PD and ATP5ME and ATP5MC3 and ATP5MG and ATP5PF) or (ATP5MG and NSF and ATP5PD and ATP5PB and ATP5MF and ATP5PF and ATP5MC1 and ATP5ME) or (ATP5MC2 and NSF and ATP5PB and ATP5PD and ATP5ME and ATP5MG and ATP5PF and ATP5MF) or (ATP5MG and NSF and ATP5PD and ATP5MF and ATP5PB and ATP5PF and ATP5MC1 and ATP5ME) or (ATP5MG and NSF and ATP5MC1 and ATP5PD and ATP5MF and ATP5PB and ATP5PF and ATP5ME) or (ATP5MG and NSF and ATP5PD and ATP5MF and ATP5MC2 and ATP5PF and ATP5ME and ATP5PB) or (ATP5MC3 and NSF and ATP5PB and ATP5PD and ATP5ME and ATP5MG and ATP5PF and ATP5MF) or (ATP5MG and NSF and ATP5PD and ATP5MF and ATP5MC2 and ATP5PF and ATP5ME and ATP5PB) or (NSF and ATP5PB and ATP5PD and ATP5MC1 and ATP5ME and ATP5MG and ATP5MF and ATP5PF) or (ATP5MG and NSF and ATP5PD and ATP5MF and ATP5PB and ATP5PF and ATP5ME and ATP5MC3) or (ATP5MG and NSF and ATP5PD and ATP5MF and ATP5MC2 and ATP5PB and ATP5PF and ATP5ME) or (NSF and ATP5PD and ATP5PF and ATP5ME and ATP5PB and ATP5MG and ATP5MC2 and ATP5MF) or (ATP5MG and ATP5MC2 and NSF and ATP5PD and ATP5PB and ATP5PF and ATP5MF and ATP5ME) or (ATP5MG and NSF and ATP5PD and ATP5PB and ATP5PF and ATP5MF and ATP5ME and ATP5MC3) or (ATP5MG and NSF and ATP5PD and ATP5MF and ATP5MC3 and ATP5PF and ATP5ME and ATP5PB) or (ATP5MG and ATP5MC2 and NSF and ATP5PD and ATP5PF and ATP5PB and ATP5MF and ATP5ME) or (NSF and ATP5PB and ATP5PD and ATP5ME and ATP5MG and ATP5PF and ATP5MC3 and ATP5MF) or (ATP5MG and NSF and ATP5PD and ATP5PF and ATP5MF and ATP5PB and ATP5ME and ATP5MC3) or (NSF and ATP5PD and ATP5ME and ATP5PB and ATP5MG and ATP5MC3 and ATP5MF and ATP5PF) or (NSF and ATP5PD and ATP5MC1 and ATP5ME and ATP5PB and ATP5MG and ATP5PF and ATP5MF) or (ATP5MG and NSF and ATP5PD and ATP5PB and ATP5PF and ATP5MF and ATP5ME and ATP5MC3) or (ATP5MG and NSF and ATP5PD and ATP5PB and ATP5MC2 and ATP5PF and ATP5MF and ATP5ME) or (ATP5MC3 and NSF and ATP5PD and ATP5ME and ATP5PB and ATP5MG and ATP5MF and ATP5PF) or (ATP5MG and NSF and ATP5MC1 and ATP5PB and ATP5PD and ATP5PF and ATP5MF and ATP5ME) or (ATP5MC2 and NSF and ATP5PF and ATP5PB and ATP5PD and ATP5ME and ATP5MG and ATP5MF) or (ATP5MG and NSF and ATP5PD and ATP5PF and ATP5MF and ATP5MC3 and ATP5ME and ATP5PB) or (NSF and ATP5PB and ATP5PD and ATP5MC1 and ATP5ME and ATP5MG and ATP5PF and ATP5MF) or (ATP5MC3 and NSF and ATP5MF and ATP5PB and ATP5PF and ATP5PD and ATP5ME and ATP5MG) or (ATP5MG and NSF and ATP5PD and ATP5PB and ATP5PF and ATP5MF and ATP5MC3 and ATP5ME) or (ATP5MG and NSF and ATP5MC1 and ATP5PD and ATP5MF and ATP5PF and ATP5ME and ATP5PB) or (NSF and ATP5MF and ATP5PB and ATP5PD and ATP5ME and ATP5MG and ATP5MC2 and ATP5PF) or (ATP5MG and NSF and ATP5PD and ATP5PB and ATP5MF and ATP5MC2 and ATP5PF and ATP5ME) or (ATP5MG and NSF and ATP5PD and ATP5MF and ATP5PB and ATP5PF and ATP5MC1 and ATP5ME) or (ATP5MG and ATP5MC2 and NSF and ATP5PD and ATP5MF and ATP5PF and ATP5ME and ATP5PB) or (ATP5MG and NSF and ATP5MC1 and ATP5MF and ATP5PD and ATP5PF and ATP5ME and ATP5PB) or (NSF and ATP5PF and ATP5PD and ATP5ME and ATP5PB and ATP5MG and ATP5MC2 and ATP5MF)or (ATP5MG and NSF and ATP5PD and ATP5MF and ATP5MC2 and ATP5PB and ATP5PF and ATP5ME) or (ATP5MC3 and ATP5MG and NSF and ATP5PD and ATP5PB and ATP5PF and ATP5MF and ATP5ME) or (ATP5MG and NSF and ATP5MC1 and ATP5PB and ATP5PF and ATP5PD and ATP5MF and ATP5ME) or (ATP5MG and NSF and ATP5PD and ATP5MF and ATP5MC1 and ATP5PF and ATP5ME and ATP5PB) or (ATP5MC3 and ATP5MG and NSF and ATP5PD and ATP5MF and ATP5PF and ATP5ME and ATP5PB) or (NSF and ATP5PB and ATP5PD and ATP5ME and ATP5MG and ATP5MC2 and ATP5MF and ATP5PF) or (ATP5MC3 and ATP5MG and NSF and ATP5PD and ATP5PF and ATP5MF and ATP5ME and ATP5PB) or (ATP5MG and NSF and ATP5PD and ATP5MF and ATP5MC3 and ATP5PF and ATP5ME and ATP5PB) or (ATP5MG and NSF and ATP5PD and ATP5PB and ATP5MF and ATP5MC3 and ATP5PF and ATP5ME) or (ATP5MG and NSF and ATP5PD and ATP5PF and ATP5MF and ATP5ME and ATP5MC3 and ATP5PB) or (ATP5MG and NSF and ATP5PD and ATP5MF and ATP5PB and ATP5PF and ATP5ME and ATP5MC3) or (NSF and ATP5PB and ATP5PD and ATP5ME and ATP5MG and ATP5MF and ATP5PF and ATP5MC3) or (NSF and ATP5MF and ATP5PB and ATP5PD and ATP5PF and ATP5ME and ATP5MG and ATP5MC2) or (ATP5MG and NSF and ATP5MC1 and ATP5PD and ATP5MF and ATP5PF and ATP5ME and ATP5PB) or (NSF and ATP5PB and ATP5PD and ATP5PF and ATP5MC1 and ATP5ME and ATP5MG and ATP5MF) or (ATP5MG and NSF and ATP5MC1 and ATP5PD and ATP5PB and ATP5MF and ATP5PF and ATP5ME) or (ATP5MG and NSF and ATP5PD and ATP5MF and ATP5PF and ATP5MC2 and ATP5ME and ATP5PB) or (ATP5MG and NSF and ATP5MC1 and ATP5PD and ATP5PB and ATP5MF and ATP5PF and ATP5ME) or (NSF and ATP5PB and ATP5PD and ATP5PF and ATP5ME and ATP5MC3 and ATP5MG and ATP5MF) or (NSF and ATP5PD and ATP5ME and ATP5MC3 and ATP5PB and ATP5MG and ATP5MF and ATP5PF) or (ATP5MG and NSF and ATP5MC1 and ATP5PD and ATP5MF and ATP5PF and ATP5ME and ATP5PB) or (NSF and ATP5PB and ATP5PF and ATP5PD and ATP5ME and ATP5MG and ATP5MF and ATP5MC3) or (ATP5MG and NSF and ATP5PD and ATP5MC2 and ATP5PB and ATP5MF and ATP5PF and ATP5ME) or (NSF and ATP5PD and ATP5ME and ATP5MC3 and ATP5PB and ATP5MG and ATP5PF and ATP5MF) or (ATP5MG and NSF and ATP5PD and ATP5MF and ATP5PB and ATP5MC3 and ATP5PF and ATP5ME) or (ATP5MC3 and ATP5MG and NSF and ATP5PD and ATP5MF and ATP5PB and ATP5PF and ATP5ME) or (ATP5MG and NSF and ATP5PD and ATP5PB and ATP5MF and ATP5MC3 and ATP5PF and ATP5ME) or (ATP5MC2 and NSF and ATP5MF and ATP5PD and ATP5PF and ATP5ME and ATP5PB and ATP5MG) or (ATP5MG and NSF and ATP5PD and ATP5MF and ATP5PB and ATP5MC3 and ATP5PF and ATP5ME) or (NSF and ATP5PB and ATP5PD and ATP5ME and ATP5MC3 and ATP5MG and ATP5MF and ATP5PF) or (ATP5MC3 and ATP5MG and NSF and ATP5PD and ATP5MF and ATP5PB and ATP5PF and ATP5ME) or (ATP5MG and NSF and ATP5PD and ATP5MF and ATP5PF and ATP5MC1 and ATP5ME and ATP5PB) or (ATP5MG and NSF and ATP5PD and ATP5MF and ATP5PB and ATP5PF and ATP5MC1 and ATP5ME)or (NSF and ATP5PB and ATP5PD and ATP5MC1 and ATP5ME and ATP5MG and ATP5PF and ATP5MF) or (ATP5MG and NSF and ATP5PD and ATP5MF and ATP5PB and ATP5PF and ATP5MC1 and ATP5ME) or (ATP5MG and ATP5MC2 and NSF and ATP5PD and ATP5MF and ATP5PF and ATP5ME and ATP5PB) or (ATP5MG and NSF and ATP5PD and ATP5MF and ATP5MC3 and ATP5PF and ATP5ME and ATP5PB) or (ATP5MG and NSF and ATP5PD and ATP5MF and ATP5PB and ATP5MC2 and ATP5PF and ATP5ME) or (ATP5MG and NSF and ATP5PD and ATP5MF and ATP5MC2 and ATP5PF and ATP5ME and ATP5PB) or (ATP5MG and NSF and ATP5PD and ATP5PB and ATP5PF and ATP5MF and ATP5MC3 and ATP5ME) or (ATP5MG and ATP5MC2 and NSF and ATP5PD and ATP5PB and ATP5PF and ATP5MF and ATP5ME) or (ATP5MC3 and ATP5MG and NSF and ATP5PD and ATP5MF and ATP5PB and ATP5PF and ATP5ME) or (ATP5MC3 and NSF and ATP5PF and ATP5PB and ATP5PD and ATP5ME and ATP5MG and ATP5MF) or (NSF and ATP5PD and ATP5ME and ATP5MC3 and ATP5PB and ATP5MG and ATP5MF and ATP5PF) or (ATP5MC2 and NSF and ATP5PB and ATP5PF and ATP5PD and ATP5ME and ATP5MG and ATP5MF)or (ATP5MG and NSF and ATP5MC1 and ATP5MF and ATP5PD and ATP5PF and ATP5ME and ATP5PB) or (ATP5MC3 and NSF and ATP5MF and ATP5PB and ATP5PD and ATP5ME and ATP5MG and ATP5PF) or (NSF and ATP5MF and ATP5PB and ATP5PD and ATP5ME and ATP5MG and ATP5MC2 and ATP5PF) or (ATP5MG and NSF and ATP5MC1 and ATP5MF and ATP5PB and ATP5PD and ATP5PF and ATP5ME) or (ATP5MG and NSF and ATP5MC1 and ATP5MF and ATP5PB and ATP5PD and ATP5PF and ATP5ME) or (ATP5MG and NSF and ATP5MC1 and ATP5PD and ATP5MF and ATP5PB and ATP5PF and ATP5ME) or (ATP5MC3 and NSF and ATP5MF and ATP5PD and ATP5ME and ATP5PB and ATP5MG and ATP5PF) or (ATP5MC2 and NSF and ATP5PB and ATP5PF and ATP5PD and ATP5ME and ATP5MG and ATP5MF) or (ATP5MC3 and NSF and ATP5PB and ATP5PD and ATP5ME and ATP5MG and ATP5MF and ATP5PF) or (NSF and ATP5PD and ATP5MC1 and ATP5ME and ATP5PB and ATP5MG and ATP5MF and ATP5PF) or (ATP5MG and NSF and ATP5MC1 and ATP5PB and ATP5PD and ATP5MF and ATP5PF and ATP5ME) or (NSF and ATP5PB and ATP5PD and ATP5ME and ATP5MG and ATP5MC2 and ATP5PF and ATP5MF) or (NSF and ATP5PD and ATP5ME and ATP5MC3 and ATP5PB and ATP5MG and ATP5PF and ATP5MF) or (ATP5MC2 and NSF and ATP5PB and ATP5PD and ATP5ME and ATP5MG and ATP5MF and ATP5PF) or (NSF and ATP5MF and ATP5PF and ATP5PB and ATP5PD and ATP5ME and ATP5MG and ATP5MC2) or (NSF and ATP5PB and ATP5PD and ATP5MC1 and ATP5ME and ATP5MG and ATP5MF and ATP5PF) or (NSF and ATP5PB and ATP5PD and ATP5ME and ATP5MG and ATP5MF and ATP5PF and ATP5MC3) or (NSF and ATP5PF and ATP5PD and ATP5MC1 and ATP5ME and ATP5PB and ATP5MG and ATP5MF) or (ATP5MG and NSF and ATP5MC1 and ATP5PD and ATP5PF and ATP5MF and ATP5ME and ATP5PB) or (ATP5MG and NSF and ATP5PD and ATP5MF and ATP5PB and ATP5MC3 and ATP5PF and ATP5ME) or (ATP5MG and NSF and ATP5MC1 and ATP5PD and ATP5PF and ATP5PB and ATP5MF and ATP5ME) or (ATP5MG and NSF and ATP5PD and ATP5MF and ATP5PB and ATP5MC2 and ATP5PF and ATP5ME) or (ATP5MC2 and NSF and ATP5PB and ATP5PD and ATP5PF and ATP5ME and ATP5MG and ATP5MF) or (ATP5MG and NSF and ATP5MC1 and ATP5MF and ATP5PD and ATP5PF and ATP5ME and ATP5PB) or (ATP5MC3 and ATP5MG and NSF and ATP5PD and ATP5PB and ATP5PF and ATP5MF and ATP5ME) or (ATP5MG and NSF and ATP5PD and ATP5PB and ATP5PF and ATP5MF and ATP5MC1 and ATP5ME) or (ATP5MC3 and ATP5MG and NSF and ATP5PD and ATP5PB and ATP5MF and ATP5PF and ATP5ME) or (ATP5MC2 and NSF and ATP5PD and ATP5ME and ATP5PB and ATP5MG and ATP5MF and ATP5PF) or (ATP5MG and NSF and ATP5PD and ATP5PF and ATP5MF and ATP5MC1 and ATP5ME and ATP5PB) or (NSF and ATP5PD and ATP5ME and ATP5PB and ATP5MG and ATP5MF and ATP5PF and ATP5MC3) or (ATP5MG and NSF and ATP5PD and ATP5MF and ATP5PF and ATP5ME and ATP5MC3 and ATP5PB) or (ATP5MG and ATP5MC2 and NSF and ATP5PD and ATP5MF and ATP5PB and ATP5PF and ATP5ME) or (ATP5MC3 and ATP5MG and NSF and ATP5PD and ATP5MF and ATP5PF and ATP5ME and ATP5PB) or (NSF and ATP5PB and ATP5PD and ATP5PF and ATP5MC1 and ATP5ME and ATP5MG and ATP5MF) or (ATP5MG and NSF and ATP5PD and ATP5PB and ATP5MF and ATP5PF and ATP5MC3 and ATP5ME) or (ATP5MG and NSF and ATP5MC1 and ATP5PD and ATP5PB and ATP5MF and ATP5PF and ATP5ME) or (ATP5MG and ATP5MC2 and NSF and ATP5PD and ATP5MF and ATP5PB and ATP5PF and ATP5ME) or (ATP5MG and NSF and ATP5PD and ATP5MF and ATP5PB and ATP5MC2 and ATP5PF and ATP5ME) or (NSF and ATP5MF and ATP5PB and ATP5PF and ATP5PD and ATP5MC1 and ATP5ME and ATP5MG) or (ATP5MG and NSF and ATP5MC1 and ATP5PB and ATP5PD and ATP5PF and ATP5MF and ATP5ME) or (ATP5MG and NSF and ATP5PD and ATP5PB and ATP5MF and ATP5PF and ATP5ME and ATP5MC3) or (ATP5MC3 and ATP5MG and NSF and ATP5PD and ATP5PB and ATP5MF and ATP5PF and ATP5ME) or (ATP5MG and NSF and ATP5PD and ATP5MC2 and ATP5PF and ATP5MF and ATP5ME and ATP5PB) or (ATP5MG and NSF and ATP5MC1 and ATP5MF and ATP5PB and ATP5PD and ATP5PF and ATP5ME) or (ATP5MG and NSF and ATP5MC1 and ATP5MF and ATP5PB and ATP5PD and ATP5PF and ATP5ME) or (ATP5MG and NSF and ATP5PD and ATP5MF and ATP5MC2 and ATP5PF and ATP5ME and ATP5PB) or (ATP5MG and NSF and ATP5PD and ATP5MF and ATP5PB and ATP5PF and ATP5ME and ATP5MC3) or (ATP5MC3 and ATP5MG and NSF and ATP5PD and ATP5MF and ATP5PF and ATP5ME and ATP5PB) or (ATP5MC2 and NSF and ATP5PB and ATP5PD and ATP5ME and ATP5MG and ATP5PF and ATP5MF) or (NSF and ATP5MF and ATP5PB and ATP5PD and ATP5PF and ATP5MC1 and ATP5ME and ATP5MG) or (NSF and ATP5MF and ATP5PD and ATP5PF and ATP5ME and ATP5PB and ATP5MG and ATP5MC3) or (ATP5MG and NSF and ATP5PD and ATP5MF and ATP5PB and ATP5PF and ATP5ME and ATP5MC3) or (ATP5MG and NSF and ATP5PD and ATP5PB and ATP5MF and ATP5MC2 and ATP5PF and ATP5ME) or (ATP5MG and NSF and ATP5PD and ATP5MF and ATP5PF and ATP5MC1 and ATP5ME and ATP5PB) or (ATP5MG and NSF and ATP5PD and ATP5MF and ATP5PB and ATP5MC3 and ATP5PF and ATP5ME) or (ATP5MC3 and ATP5MG and NSF and ATP5PD and ATP5PF and ATP5MF and ATP5ME and ATP5PB) or (ATP5MC3 and ATP5MG and NSF and ATP5PD and ATP5MF and ATP5PB and ATP5PF and ATP5ME) or (ATP5MG and ATP5MC2 and NSF and ATP5PD and ATP5MF and ATP5PF and ATP5ME and ATP5PB) or (ATP5MC3 and NSF and ATP5PB and ATP5PD and ATP5PF and ATP5ME and ATP5MG and ATP5MF) or (ATP5MC3 and NSF and ATP5PB and ATP5PD and ATP5ME and ATP5MG and ATP5MF and ATP5PF) or (NSF and ATP5MF and ATP5PB and ATP5PD and ATP5ME and ATP5MG and ATP5MC2 and ATP5PF) or (NSF and ATP5PB and ATP5PD and ATP5PF and ATP5ME and ATP5MC3 and ATP5MG and ATP5MF) or (ATP5MG and NSF and ATP5PD and ATP5MF and ATP5PB and ATP5PF and ATP5ME and ATP5MC3) or (ATP5MG and ATP5MC2 and NSF and ATP5PD and ATP5MF and ATP5PF and ATP5ME and ATP5PB) or (ATP5MG and NSF and ATP5PD and ATP5PB and ATP5MF and ATP5PF and ATP5ME and ATP5MC3) or (NSF and ATP5MF and ATP5PB and ATP5PD and ATP5PF and ATP5MC1 and ATP5ME and ATP5MG) or (ATP5MC2 and NSF and ATP5PB and ATP5PD and ATP5PF and ATP5ME and ATP5MG and ATP5MF) or (ATP5MG and NSF and ATP5PD and ATP5MC2 and ATP5PF and ATP5MF and ATP5ME and ATP5PB) or (ATP5MG and NSF and ATP5MC1 and ATP5PD and ATP5PB and ATP5MF and ATP5PF and ATP5ME) or (ATP5MG and ATP5MC2 and NSF and ATP5PD and ATP5PB and ATP5MF and ATP5PF and ATP5ME) or (NSF and ATP5MF and ATP5PB and ATP5PD and ATP5ME and ATP5MG and ATP5MC2 and ATP5PF) or (ATP5MC3 and NSF and ATP5PF and ATP5PD and ATP5ME and ATP5PB and ATP5MG and ATP5MF) or (ATP5MG and NSF and ATP5MC1 and ATP5PB and ATP5PD and ATP5PF and ATP5MF and ATP5ME) or (ATP5MG and NSF and ATP5MC1 and ATP5PD and ATP5MF and ATP5PB and ATP5PF and ATP5ME) or (ATP5MG and NSF and ATP5MC1 and ATP5PB and ATP5MF and ATP5PD and ATP5PF and ATP5ME) or (ATP5MG and NSF and ATP5PD and ATP5PB and ATP5PF and ATP5MF and ATP5MC1 and ATP5ME) or (ATP5MG and NSF and ATP5PD and ATP5MF and ATP5PB and ATP5PF and ATP5ME and ATP5MC3) or (ATP5MC2 and NSF and ATP5MF and ATP5PB and ATP5PD and ATP5PF and ATP5ME and ATP5MG) or (NSF and ATP5PF and ATP5PD and ATP5ME and ATP5PB and ATP5MG and ATP5MC2 and ATP5MF) or (ATP5MG and NSF and ATP5MC1 and ATP5MF and ATP5PD and ATP5PF and ATP5ME and ATP5PB) or (ATP5MG and NSF and ATP5PD and ATP5PB and ATP5MC2 and ATP5MF and ATP5PF and ATP5ME) or (ATP5MC3 and ATP5MG and NSF and ATP5PD and ATP5MF and ATP5PB and ATP5PF and ATP5ME) or (NSF and ATP5PD and ATP5ME and ATP5PB and ATP5MG and ATP5MF and ATP5MC3 and ATP5PF) or (ATP5MG and ATP5MC2 and NSF and ATP5PD and ATP5MF and ATP5PF and ATP5ME and ATP5PB) or (ATP5MC2 and NSF and ATP5PB and ATP5PD and ATP5ME and ATP5MG and ATP5MF and ATP5PF) or (NSF and ATP5MF and ATP5PB and ATP5PD and ATP5PF and ATP5ME and ATP5MG and ATP5MC3) or (ATP5MG and NSF and ATP5PD and ATP5PB and ATP5MF and ATP5MC3 and ATP5PF and ATP5ME) or (ATP5MC2 and NSF and ATP5PB and ATP5PD and ATP5ME and ATP5MG and ATP5MF and ATP5PF) or (NSF and ATP5PF and ATP5PD and ATP5ME and ATP5MC3 and ATP5PB and ATP5MG and ATP5MF) or (ATP5MC2 and NSF and ATP5MF and ATP5PF and ATP5PD and ATP5ME and ATP5PB and ATP5MG) or (NSF and ATP5PB and ATP5PD and ATP5ME and ATP5MG and ATP5MC2 and ATP5PF and ATP5MF) or (ATP5MG and NSF and ATP5MC1 and ATP5PD and ATP5PF and ATP5MF and ATP5ME and ATP5PB) or (ATP5MC2 and NSF and ATP5PD and ATP5ME and ATP5PB and ATP5MG and ATP5MF and ATP5PF) or (NSF and ATP5PB and ATP5PD and ATP5PF and ATP5ME and ATP5MG and ATP5MC3 and ATP5MF) or (NSF and ATP5MF and ATP5PB and ATP5PF and ATP5PD and ATP5ME and ATP5MG and ATP5MC2) or (NSF and ATP5MF and ATP5PD and ATP5PF and ATP5ME and ATP5PB and ATP5MG and ATP5MC2) or (NSF and ATP5PD and ATP5PF and ATP5MC1 and ATP5ME and ATP5PB and ATP5MG and ATP5MF) or (ATP5MC3 and ATP5MG and NSF and ATP5PD and ATP5MF and ATP5PB and ATP5PF and ATP5ME) or (ATP5MG and NSF and ATP5MC1 and